Cardiolipin Biosynthesis CL(16:1(9Z)/18:0/18:1(9Z)/18:3(9Z,12Z,15Z)) (SMP0084025, PW085043)

Organism: Caenorhabditis elegans
Category: Metabolite Pathway / Metabolic

Description:
Cardiolipin (CL) is an important component of the inner mitochondrial membrane where it constitutes about 20% of the total lipid composition. It is essential for the optimal function of numerous enzymes that are involved in mitochondrial energy metabolism (Wikipedia). Cardiolipin biosynthesis occurs mainly in the mitochondria, but there also exists an alternative synthesis route for CDP-diacylglycerol that takes place in the endoplasmic reticulum. This second route may supplement this pathway. All membrane-localized enzymes are coloured dark green in the image. First, dihydroxyacetone phosphate (or glycerone phosphate) from glycolysis is used by the cytosolic enzyme glycerol-3-phosphate dehydrogenase [NAD(+)] to synthesize sn-glycerol 3-phosphate. Second, the mitochondrial outer membrane enzyme glycerol-3-phosphate acyltransferase esterifies an acyl-group to the sn-1 position of sn-glycerol 3-phosphate to form 1-acyl-sn-glycerol 3-phosphate (lysophosphatidic acid or LPA). Third, the enzyme 1-acyl-sn-glycerol-3-phosphate acyltransferase converts LPA into phosphatidic acid (PA or 1,2-diacyl-sn-glycerol 3-phosphate) by esterifying an acyl-group to the sn-2 position of the glycerol backbone. PA is then transferred to the inner mitochondrial membrane to continue cardiolipin synthesis. Fourth, magnesium-dependent phosphatidate cytidylyltransferase catalyzes the conversion of PA into CDP-diacylglycerol. Fifth, CDP-diacylglycerol--glycerol-3-phosphate 3-phosphatidyltransferase synthesizes phosphatidylglycerophosphate (PGP). Sixth, phosphatidylglycerophosphatase and protein-tyrosine phosphatase dephosphorylates PGP to form phosphatidylglycerol (PG). Last, cardiolipin synthase catalyzes the synthesis of cardiolipin by transferring a phosphatidyl group from a second CDP-diacylglycerol to PG.

Proteins:
Probable glycerol-3-phosphate dehydrogenase 2 (gpdh-2, P34517); Probable cardiolipin synthase (CMP-forming) (crls-1, O01916); Uncharacterized protein (F13D11.3, Q19388); CDP-diacylglycerol--glycerol-3-phosphate 3-phosphatidyltransferase (pgs-1, Q9BL79); Phosphatidate cytidylyltransferase (cdgs-1, P53439); Putative 1-acyl-sn-glycerol-3-phosphate acyltransferase acl-1 (acl-1, Q93841); Probable glycerol-3-phosphate acyltransferase, mitochondrial (acl-6, Q22949)

Metabolites:
CDP-DG(16:1(9Z)/18:0); CDP-DG(18:1(9Z)/18:3(9Z,12Z,15Z)); CL(16:1(9Z)/18:0/18:1(9Z)/18:3(9Z,12Z,15Z)); Coenzyme A; Cytidine monophosphate; Cytidine triphosphate; Dihydroxyacetone phosphate; Glycerol 3-phosphate; Hydrogen Ion; LPA(16:1(9Z)/0:0); NAD; NADH; PA(16:1(9Z)/18:0); PG(16:1(9Z)/18:0); PGP(16:1(9Z)/18:0); Palmitoleyl-CoA; Phosphate; Pyrophosphate; Stearoyl-CoA; Water

Steps:
1. NADH + Dihydroxyacetone phosphate + Hydrogen Ion => NAD + Glycerol 3-phosphate; catalysed by Glycerol-3-phosphate dehydrogenase [NAD(+)], cytoplasmic (gpdh-2)
2. Palmitoleyl-CoA + Glycerol 3-phosphate => Coenzyme A + LPA(16:1(9Z)/0:0); catalysed by Probable glycerol-3-phosphate acyltransferase, mitochondrial (acl-6)
3. Stearoyl-CoA + LPA(16:1(9Z)/0:0) => Coenzyme A + PA(16:1(9Z)/18:0); catalysed by Putative 1-acyl-sn-glycerol-3-phosphate acyltransferase acl-1 (acl-1)
4. Transport: PA(16:1(9Z)/18:0) [Mitochondrial Outer Membrane] => PA(16:1(9Z)/18:0) [Mitochondrial Inner Membrane]
5. PA(16:1(9Z)/18:0) + Cytidine triphosphate => Pyrophosphate + CDP-DG(16:1(9Z)/18:0); catalysed by Phosphatidate cytidylyltransferase (cdgs-1); EC 2.7.7.41
6. CDP-DG(16:1(9Z)/18:0) + Glycerol 3-phosphate => PGP(16:1(9Z)/18:0) + Cytidine monophosphate; catalysed by CDP-diacylglycerol--glycerol-3-phosphate 3-phosphatidyltransferase (pgs-1); EC 2.7.8.5
7. PGP(16:1(9Z)/18:0) + Water => PG(16:1(9Z)/18:0) + Phosphate; catalysed by Uncharacterized protein (F13D11.3)
8. CDP-DG(18:1(9Z)/18:3(9Z,12Z,15Z)) + PG(16:1(9Z)/18:0) => Cytidine monophosphate + CL(16:1(9Z)/18:0/18:1(9Z)/18:3(9Z,12Z,15Z)); catalysed by Probable cardiolipin synthase (CMP-forming) (crls-1)

Linked pathways:
Glycolysis via Dihydroxyacetone phosphate

References:
PMID 22409430, PMID 28978773, PMID 26121959, PMID 7906398, PMID 9851916, PMID 24449268